Phenylalanine, tyrosine and tryptophan biosynthesis in an organism or community that the file does not name
Subsystem of SRR9219885.asm1 (Gibbons-Lab/2021_microbiome_course_data), a genome-scale metabolic model of an organism or community that the file does not name. It holds 8 reactions and 8 genes.
The model file names no subsystems; reactions are grouped by the subsystem or pathway that their identifiers have in BiGG, VMH, KEGG or MetaCyc, so a group may be only a fragment of its pathway.

1. Anthranilate synthase 2, EC 4.1.3.27
   Chorismate + Ammonium → Anthranilate + H2O + H+ + Pyruvate  (cytosol)
   Genes: k141_170_23 or k141_258_7 or (k141_170_23 and k141_258_7) or (k141_258_6 and k141_258_7)

2. Prephenate transaminase
   L-Glutamate + H+ + Prephenate ⇌ L-Arogenate + 2-Oxoglutarate  (cytosol)
   Genes: k141_78_19

3. L-Arogenate hydro-lyase, EC 4.2.1.51, 4.2.1.91
   L-Arogenate → CO2 + H2O + L-Phenylalanine  (cytosol)
   Genes: k141_69_73

4. Phenylalanine racemase
   L-Phenylalanine ⇌ D-phenylalanine + 2 H+  (cytosol)

5. Quinate dehydrogenase  pyrroloquinoline quinone, EC 1.1.5.8, 1.1.99.25
   Pyrroloquinoline-quinone + Quinate ⇌ 3-Dehydroquinate + Reduced pyrroloquinoline-quinone  (cytosol)
   Genes: k141_244_13

6. Quinate dehydrogenase  NADP
   NADP+ + Quinate ⇌ 3-Dehydroquinate + H+ + NADPH  (cytosol)
   Genes: k141_187_45

7. QSDH
   Pyrroloquinoline-quinone + Shikimate ⇌ 3-Dehydroshikimate + Reduced pyrroloquinoline-quinone  (cytosol)
   Genes: k141_244_13

8. SKDH_1
   3-Dehydroshikimate + H+ + NADH → NAD+ + Shikimate  (cytosol)
   Genes: k141_270_4

Genes: k141_170_23, k141_258_7, k141_258_6, k141_78_19, k141_69_73, k141_244_13, k141_187_45, k141_270_4